SRR9205838.asm1 (Gibbons-Lab/2021_microbiome_course_data): Nitrogen metabolism
Organism: an organism or community that the file does not name
13 reactions and 9 genes.
The model file names no subsystems; reactions are grouped by the subsystem or pathway that their identifiers have in BiGG, VMH, KEGG or MetaCyc, so a group may be only a fragment of its pathway.

1. Agmatine deaminase, EC 3.5.3.12
   Agmatine + H2O => N-Carbamoylputrescine + Ammonium  (cytosol)
   Genes: k141_60_310
   Rhea 18037, 18038; KEGG R01416; MetaNetX MNXR95529

2. N-carbamoylputrescine amidohydrolase
   N-Carbamoylputrescine + 2 H2O + H+ => Bicarbonate + Ammonium + Putrescine  (cytosol)
   Genes: k141_60_311
   MetaNetX MNXR96483

3. Allantoinase, EC 3.5.2.5
   Allantoin + H2O => Allantoate + H+  (cytosol)
   Genes: k141_145_203
   Rhea 30819, 30820; MetaNetX MNXR95769

4. Glutamate dehydrogenase (NAD), EC 1.4.1.2, 1.4.1.3, 1.4.1.4
   L-Glutamate + H2O + NAD+ <=> 2-Oxoglutarate + 2 H+ + NADH + Ammonia  (cytosol)
   Genes: k141_134_159
   Rhea 15133, 15134; KEGG R00243; MetaNetX MNXR100085

5. Glycine cleavage system, cytosol, EC 1.4.4.2, 1.8.1.4, 2.1.2.10
   CO2 + 5,10-Methylenetetrahydrofolate + NADH + Ammonium => Glycine + NAD+ + 5,6,7,8-Tetrahydrofolate  (cytosol)
   Genes: k141_113_151
   Rhea 27758, 27759; KEGG R01221; MetaNetX MNXR100330

6. NADH:flavorubredoxin oxidoreductase, EC 1.7.1.14
   H+ + NADH + 2 Nitric oxide => H2O + Nitrous oxide + NAD+  (cytosol)
   Genes: k141_101_120
   Rhea 29607, 29608; KEGG R02492; MetaNetX MNXR101954

7. Nitrous oxide reductase (nadh), EC 1.7.99.6
   H+ + Nitrous oxide + NADH => H2O + Nitrogen + NAD+  (cytosol)
   Genes: k141_60_556
   MetaNetX MNXR101796

8. Nitrite Reductase (NADPH), EC 1.7.1.4
   5 H+ + 3 NADPH + Nitrite => 2 H2O + 3 NADP+ + Ammonium  (cytosol)
   Genes: k141_25_149
   Rhea 24632, 24633; KEGG R00789; MetaNetX MNXR102063

9. Nitrite Reductase (Ubiquinole-8, periplasm)
   2 H+ [periplasm] + Nitrite [periplasm] + 3 Ubiquinol-8 [cytosol] => 2 H2O [periplasm] + Ammonium [periplasm] + 3 Ubiquinone-8 [cytosol]
   Genes: k141_25_14
   Rhea 29155, 29156; MetaNetX MNXR102064

10. Nitrite Reductase (Menaquinole-8, periplasm)
   2 H+ [periplasm] + 3 Menaquinol 8 [cytosol] + Nitrite [periplasm] => 2 H2O [periplasm] + 3 Menaquinone 8 [cytosol] + Ammonium [periplasm]
   Genes: k141_25_14
   Rhea 29163, 29164; MetaNetX MNXR102065

11. Nitrite reductase (NADH)
   4 H+ + 3 NADH + Nitrite => H2O + 3 NAD+ + Ammonium hydroxide  (cytosol)
   Genes: k141_25_149
   MetaNetX MNXR102068

12. Nitrite reductase (NADPH), EC 1.7.1.4
   4 H+ + 3 NADPH + Nitrite => H2O + 3 NADP+ + Ammonium hydroxide  (cytosol)
   Genes: k141_25_149
   MetaNetX MNXR102069

13. Ureidoglycolate hydrolase, EC 3.5.1.116, 3.5.3.19
   H2O + 2 H+ + (-)-Ureidoglycolate => CO2 + Glyoxylate + 2 Ammonium  (cytosol)
   Rhea 19809, 19810; KEGG R00469; MetaNetX MNXR105091